# Flagellar assembly - Staphylococcus aureus subsp. aureus MRSA252 (MRSA)
KEGG pathway sar02040
Organism: Staphylococcus aureus subsp. aureus MRSA252 (MRSA) (Prokaryotes > Bacteria > Bacilli > Staphylococcus)
Genes are placed on KEGG's reference pathway by orthology. The organism may not use every step.
Class: Cellular Processes > Cell motility

Genes
SAR2504: extracellular solute-binding lipoprotein [K02424]
rpoD (SAR1638): RNA polymerase sigma factor [K03086]
